Degradation of aromatic compounds - Propioniciclava coleopterorum
KEGG pathway prv01220
Organism: Propioniciclava coleopterorum (Prokaryotes > Bacteria > Actinomycetota > Propioniciclava)
Genes are placed on KEGG's reference pathway by orthology. The organism may not use every step.
Only part of this genome's gene assignments is listed here.
Class: Pathway map

[Reactions]
4-Hydroxy-2-oxopentanoate => Pyruvate + Acetaldehyde. Acetaldehyde + Pyruvate <=> 4-Hydroxy-2-oxopentanoate (R00750, EC 4.1.3.39). Catalysed by 4-hydroxy 2-oxovalerate aldolase: dmpG (G7070_02140).
Acetaldehyde => Acetyl-CoA. Acetaldehyde + CoA + NAD+ <=> Acetyl-CoA + NADH + H+ (R00228, EC 1.2.1.10). Catalysed by acetaldehyde dehydrogenase: G7070_02145.
cis,cis-Muconate <=> (S)-5-Oxo-2,5-dihydrofuran-2-acetate (R06989, EC 5.5.1.1). Catalysed by muconate cycloisomerase: G7070_17325.
3-Methyl-cis,cis-hexadienedioate <=> 3-Methylmuconolactone (R09229, EC 5.5.1.1). Catalysed by muconate cycloisomerase: G7070_17325.
1-Hydroxymethylnaphthalene => 1-Naphthaldehyde. 1-Hydroxymethylnaphthalene + NAD+ <=> 1-Naphthaldehyde + NADH + H+ (R06917, EC 1.1.1.1). Catalysed by S-(hydroxymethyl)glutathione dehydrogenase / alcohol dehydrogenase: G7070_00200.
(2-Naphthyl)methanol => 2-Naphthaldehyde. (2-Naphthyl)methanol + NAD+ <=> 2-Naphthaldehyde + NADH + H+ (R06927, EC 1.1.1.1). Catalysed by S-(hydroxymethyl)glutathione dehydrogenase / alcohol dehydrogenase: G7070_00200.
